Path2Models BMID000000140987: Lysine degradation
Organism: Staphylococcus aureus subsp. aureus VC40
6 reactions and 7 genes.
The model assigns no subsystems; reactions are grouped by the KEGG pathway of their KEGG reaction, so a group may be only a fragment of its pathway. Arrows are two-way because the pipeline did not curate directions.

1. (S)-3-Hydroxybutanoyl-CoA:NAD+ oxidoreductase, EC 1.1.1.157, 1.1.1.211, 1.1.1.35
   H(+) + NADH(2-) + acetoacetyl-CoA(4-) <=> (S)-3-hydroxybutanoyl-CoA(4-) + NAD(+)  (intracellular)
   Genes: SAVC_00900

2. Acetyl-CoA:acetyl-CoA C-acetyltransferase, EC 2.3.1.16, 2.3.1.9
   CoA + acetoacetyl-CoA(4-) <=> 2 acetyl-CoA(4-)  (intracellular)
   Genes: SAVC_01520 or SAVC_02465

3. D-Lysine:2-oxocarboxylate aminotransferase, EC 2.6.1.21
   a 2-oxocarboxylate + D-lysinium(1+) <=> a D-amino acid + 6-amino-2-oxohexanoic acid zwitterion  (intracellular)
   Genes: SAVC_07960

4. 2-Oxoadipate:lipoamde 2-oxidoreductase(decarboxylating and acceptor-succinylating), EC 1.2.4.2
   2 H(+) + 2-oxoadipate(2-) + Enzyme N6-(lipoyl)lysine <=> CO(2) + [Dihydrolipoyllysine-residue succinyltransferase] S-glutaryldihydrolipoyllysine  (intracellular)
   Genes: SAVC_06315

5. Glutaryl-CoA:dihydrolipoamide S-succinyltransferase, EC 2.3.1.61
   dihydrolipoylprotein + glutaryl-CoA(5-) <=> CoA + [Dihydrolipoyllysine-residue succinyltransferase] S-glutaryldihydrolipoyllysine  (intracellular)
   Genes: SAVC_06310

6. Glutaryl-CoA:(acceptor) 2,3-oxidoreductase (decarboxylating), EC 1.3.8.6, 1.3.99.7
   CO(2) + crotonoyl-CoA(4-) + a reduced electron-transfer flavoprotein <=> Electron-transferring flavoprotein + glutaryl-CoA(5-)  (intracellular)
   Genes: SAVC_00905